One subsystem of Path2Models BMID000000140292, a genome-scale metabolic model of Monodelphis domestica: 24 reactions and 14 genes.
The model assigns no subsystems; reactions are grouped by the KEGG pathway of their KEGG reaction, so a group may be only a fragment of its pathway. Arrows are two-way because the pipeline did not curate directions.

1. R05116, EC 2.4.99.4
   alpha-Neu5Ac-(2->3)-beta-Gal-(1->3)-beta-GalNAc-(1->4)-[alpha-Neu5Ac-(2->8)-alpha-Neu5Ac-(2->3)]-beta-Gal-(1->4)-beta-Glc-(1<->1')-Cer + CMP <-> CMP-N-acetyl-beta-neuraminate + beta-Gal-(1->3)-beta-GalNAc-(1->4)-[alpha-Neu5Ac-(2->8)-alpha-Neu5Ac-(2->3)]-beta-Gal-(1->4)-beta-Glc-(1<->1')-Cer  (intracellular)
   Genes: ST3GAL2 or ST3GAL1
   KEGG R05116, R05949

2. R05110, EC 2.4.1.62
   H(+) + UDP + beta-Gal-(1->3)-beta-GalNAc-(1->4)-[alpha-Neu5Ac-(2->8)-alpha-Neu5Ac-(2->3)]-beta-Gal-(1->4)-beta-Glc-(1<->1')-Cer <-> beta-GalNAc-(1->4)-[alpha-Neu5Ac-(2->8)-alpha-Neu5Ac-(2->3)]-beta-Gal-(1->4)-beta-Glc-(1<->1')-Cer + UDP-alpha-D-galactose  (intracellular)
   Genes: B3GALT4
   KEGG R05110, R05948

3. (N-Acetylneuraminyl)-galactosylglucosylceramide N-acetylgalactosaminyltransferase, EC 2.4.1.92
   H(+) + UDP + beta-GalNAc-(1->4)-[alpha-Neu5Ac-(2->8)-alpha-Neu5Ac-(2->3)]-beta-Gal-(1->4)-beta-Glc-(1<->1')-Cer <-> alpha-N-acetylneuraminosyl-(2->8)-alpha-N-acetylneuraminosyl-(2->3)-beta-D-galactosyl-(1->4)-beta-D-glucosyl-(1<->1')-ceramide + UDP-N-acetyl-alpha-D-galactosamine  (intracellular)
   Genes: B4GALNT1
   KEGG R05109, R05946

4. MNXR36245_i
   CMP-N-acetyl-beta-neuraminate + alpha-N-acetylneuraminosyl-(2->8)-alpha-N-acetylneuraminosyl-(2->3)-beta-D-galactosyl-(1->4)-beta-D-glucosyl-(1<->1')-ceramide <-> CMP + alpha-Neu5Ac-(2->8)-alpha-Neu5Ac-(2->8)-alpha-Neu5Ac-(2->3)-beta-Gal-(1->4)-beta-Glc-(1->1')-Cer  (intracellular)
   Genes: ST8SIA1 or ST8SIA5
   KEGG R05947

5. MNXR59979_i, EC 2.4.1.92
   UDP + MNXM9290 <-> alpha-Neu5Ac-(2->8)-alpha-Neu5Ac-(2->8)-alpha-Neu5Ac-(2->3)-beta-Gal-(1->4)-beta-Glc-(1->1')-Cer + UDP-N-acetyl-alpha-D-galactosamine  (intracellular)
   Genes: B4GALNT1
   KEGG R05952

6. UDP-N-Acetyl-D-galactosamine:(N-acetylneuraminyl)-D-galactosyl--D-glucosylceramide N-acetyl-D-galactrosaminyltransferase, EC 2.4.1.92
   lactosyl-N-acylsphingosine + UDP-N-acetyl-alpha-D-galactosamine <-> H(+) + UDP + N-acetyl-beta-D-galactosyl-(1->4)-beta-D-galactosyl-(1->4)-beta-D-glucosylceramide  (intracellular)
   Genes: B4GALNT1
   KEGG R03490, R05938

7. R05111, EC 2.4.1.62
   H(+) + UDP + beta-D-Gal-(1->3)-beta-D-GalNAc-(1->4)-beta-D-Gal-(1->4)-beta-D-Glc-(1<->1')-Cer <-> N-acetyl-beta-D-galactosyl-(1->4)-beta-D-galactosyl-(1->4)-beta-D-glucosylceramide + UDP-alpha-D-galactose  (intracellular)
   Genes: B3GALT4
   KEGG R05111, R05956

8. MNXR59980_i, EC 2.4.1.62
   UDP + MNXM9302 <-> UDP-alpha-D-galactose + MNXM9290  (intracellular)
   Genes: B3GALT4
   KEGG R05953

9. UDPgalactose:N-acetyl-D-galactosaminyl-(N-acetylneuraminyl)-D-galactosyl-D-glucosyl-N-acylsphingosine beta-1,3-D-galactosyltransferase, EC 2.4.1.62
   H(+) + beta-D-galactosyl-(1->3)-beta-D-N-acetyl-galactosaminyl-(1->4)-[alpha-N-acetylneuraminyl-(2->3)]-beta-D-galactosyl-(1->4)-beta-D-glucosyl-(1<->1')-ceramide + UDP <-> UDP-alpha-D-galactose + beta-D-GalNAc-(1->4)-[alpha-Neu5Ac-(2->3)]-beta-D-Gal-(1->4)-beta-D-Glc-(1<->1')-Cer  (intracellular)
   Genes: B3GALT4 or GLB1
   KEGG R04631, R05941

10. D-Galactosyl-N-acetyl-D-galactosaminyl-(N-acetylneuraminyl)-D- galactosyl-D-glucosylceramide galactohydrolase, EC 3.2.1.23
   beta-D-galactosyl-(1->3)-beta-D-N-acetyl-galactosaminyl-(1->4)-[alpha-N-acetylneuraminyl-(2->3)]-beta-D-galactosyl-(1->4)-beta-D-glucosyl-(1<->1')-ceramide + H2O <-> D-galactopyranose + beta-D-GalNAc-(1->4)-[alpha-Neu5Ac-(2->3)]-beta-D-Gal-(1->4)-beta-D-Glc-(1<->1')-Cer  (intracellular)
   Genes: GLB1 or B3GALT4
   KEGG R04633, R06010

11. N-Acetyl-D-galactosaminyl-(N-acetylneuraminyl)-D-galactosyl-D- glucosylceramide N-acetylhexosaminohydrolase, EC 3.2.1.52
   H2O + beta-D-GalNAc-(1->4)-[alpha-Neu5Ac-(2->3)]-beta-D-Gal-(1->4)-beta-D-Glc-(1<->1')-Cer <-> N-acetyl-D-galactosamine + alpha-N-acetylneuraminyl-(2->3)-alpha-D-galactosyl-(1->4)-beta-D-glucosyl-(1<->1)-ceramide  (intracellular)
   Genes: HEXB or HEXA or B4GALNT1
   KEGG R04586, R06004

12. CMP-N-acetylneuraminate:alpha-N-acetylneuraminyl-2,3-beta-D-galactoside alpha-2,8-N-acetylneuraminyltransferase, EC 2.4.99.8
   CMP-N-acetyl-beta-neuraminate + alpha-N-acetylneuraminyl-(2->3)-alpha-D-galactosyl-(1->4)-beta-D-glucosyl-(1<->1)-ceramide <-> CMP + alpha-N-acetylneuraminosyl-(2->8)-alpha-N-acetylneuraminosyl-(2->3)-beta-D-galactosyl-(1->4)-beta-D-glucosyl-(1<->1')-ceramide  (intracellular)
   Genes: ST8SIA1
   KEGG R04583, R05940

13. CMP-N-acetylneuraminate:lactosylceramide alpha-2,3-N-acetylneuraminyltransferase, EC 2.4.99.9
   CMP-N-acetyl-beta-neuraminate + lactosyl-N-acylsphingosine <-> CMP + alpha-N-acetylneuraminyl-(2->3)-alpha-D-galactosyl-(1->4)-beta-D-glucosyl-(1<->1)-ceramide  (intracellular)
   Genes: ST3GAL5
   KEGG R03488, R05937

14. (N-Acetylneuraminyl)-galactosylglucosylceramide N-acetylgalactosaminyltransferase, EC 2.4.1.165, 2.4.1.92
   H(+) + UDP + beta-D-GalNAc-(1->4)-[alpha-Neu5Ac-(2->3)]-beta-D-Gal-(1->4)-beta-D-Glc-(1<->1')-Cer <-> UDP-N-acetyl-alpha-D-galactosamine + alpha-N-acetylneuraminyl-(2->3)-alpha-D-galactosyl-(1->4)-beta-D-glucosyl-(1<->1)-ceramide  (intracellular)
   Genes: B4GALNT1 or HEXB or HEXA
   KEGG R04584, R04615

15. R05114, EC 2.4.99.-
   CMP-N-acetyl-beta-neuraminate + alpha-Neu5Ac-(2->3)-beta-Gal-(1->3)-beta-GalNAc-(1->4)-[alpha-Neu5Ac-(2->8)-alpha-Neu5Ac-(2->3)]-beta-Gal-(1->4)-beta-Glc-(1<->1')-Cer <-> CMP + alpha-Neu5Ac-(2->8)-alpha-Neu5Ac-(2->3)-beta-Gal-(1->3)-beta-GalNAc-(1->4)-[alpha-Neu5Ac-(2->8)-alpha-Neu5Ac-(2->3)]-beta-Gal-(1->4)-beta-Glc-(1<->1')-Cer  (intracellular)
   Genes: ST8SIA5
   KEGG R05114, R05950

16. MNXR16388_i
   CMP-N-acetyl-beta-neuraminate + alpha-Neu5Ac-(2->3)-beta-Gal-(1->3)-beta-GalNAc-(1->4)-[alpha-Neu5Ac-(2->8)-alpha-Neu5Ac-(2->3)]-beta-Gal-(1->4)-beta-Glc-(1<->1')-Cer <-> MNXM13317 + CMP  (intracellular)
   Genes: ST6GALNAC6 or ST6GALNAC3 or ST6GALNAC5 or ST6GALNAC4
   KEGG R05951

17. MNXR48769_i
   CMP-N-acetyl-beta-neuraminate + alpha-N-acetylneuraminosyl-(2->3)-beta-D-galactosyl-(1->3)-N-acetyl-beta-D-galactosaminyl-(1->4)-[alpha-N-acetylneuraminosyl-(2->3)]-beta-D-galactosyl-(1->4)-beta-D-glucosylceramide <-> MNXM13400 + CMP  (intracellular)
   Genes: ST6GALNAC6 or ST6GALNAC3 or ST6GALNAC5 or ST6GALNAC4
   KEGG R05945

18. MNXR16394_i
   CMP-N-acetyl-beta-neuraminate + MNXM7894 <-> MNXM13355 + CMP  (intracellular)
   Genes: ST8SIA5
   KEGG R05958

19. MNXR16395_i
   CMP-N-acetyl-beta-neuraminate + MNXM7894 <-> MNXM13385 + CMP  (intracellular)
   Genes: ST6GALNAC3 or ST6GALNAC4 or ST6GALNAC6 or ST6GALNAC5
   KEGG R05959

20. CMP-N-acetylneuraminate:alpha-N-acetylneuraminyl-2,3-beta-D-galactoside alpha-2,8-N-acetylneuraminyltransferase, EC 2.4.99.-
   CMP-N-acetyl-beta-neuraminate + alpha-N-acetylneuraminosyl-(2->3)-beta-D-galactosyl-(1->3)-N-acetyl-beta-D-galactosaminyl-(1->4)-[alpha-N-acetylneuraminosyl-(2->3)]-beta-D-galactosyl-(1->4)-beta-D-glucosylceramide <-> CMP + alpha-Neu5Ac-(2->8)-alpha-Neu5Ac-(2->3)-beta-Gal-(1->3)-beta-GalNAc-(1->4)-[alpha-Neu5Ac-(2->3)]-beta-Gal-(1->4)-beta-Glc-(1<->1')-Cer  (intracellular)
   Genes: ST8SIA5
   KEGG R04660, R05943

21. CMP-N-acetylneuraminate:D-galactosyl-N-acetyl-D-galactosaminyl-(N-acetylneuraminyl)-D-galactosyl-D-glucosylceramide N-acetylneuraminyltransferase, EC 2.4.99.2, 2.4.99.4
   beta-D-galactosyl-(1->3)-beta-D-N-acetyl-galactosaminyl-(1->4)-[alpha-N-acetylneuraminyl-(2->3)]-beta-D-galactosyl-(1->4)-beta-D-glucosyl-(1<->1')-ceramide + CMP-N-acetyl-beta-neuraminate <-> CMP + alpha-N-acetylneuraminosyl-(2->3)-beta-D-galactosyl-(1->3)-N-acetyl-beta-D-galactosaminyl-(1->4)-[alpha-N-acetylneuraminosyl-(2->3)]-beta-D-galactosyl-(1->4)-beta-D-glucosylceramide  (intracellular)
   Genes: ST3GAL2 or ST3GAL1
   KEGG R04648, R05942

22. MNXR16393_i, EC 2.4.99.4
   CMP-N-acetyl-beta-neuraminate + beta-D-Gal-(1->3)-beta-D-GalNAc-(1->4)-beta-D-Gal-(1->4)-beta-D-Glc-(1<->1')-Cer <-> CMP + MNXM7894  (intracellular)
   Genes: ST3GAL2 or ST3GAL1
   KEGG R05957

23. MNXR16392_i
   CMP-N-acetyl-beta-neuraminate + MNXM9260 <-> MNXM13320 + CMP  (intracellular)
   Genes: ST8SIA5
   KEGG R05955

24. MNXR16391_i
   CMP-N-acetyl-beta-neuraminate + MNXM9302 <-> CMP + MNXM9260  (intracellular)
   Genes: ST3GAL2 or ST3GAL1
   KEGG R05954

Genes: ST3GAL2, ST3GAL1, GLB1, B3GALT4, HEXB, HEXA, B4GALNT1, ST8SIA1, ST8SIA5, ST6GALNAC6, ST6GALNAC3, ST6GALNAC5, ST6GALNAC4, ST3GAL5

Subsystem: Glycosphingolipid biosynthesis - ganglio series